A KEGG organism pathway
Organism: Haloferax volcanii wsp1 (Prokaryotes > Archaea > Methanobacteriota > Haloferax)
The steps and any description are KEGG's general ones. This genome's genes are matched to them by orthology.

[Reaction sequence 1]
(1) L-Aspartate => 4-Phospho-L-aspartate. ATP + L-Aspartate <=> ADP + 4-Phospho-L-aspartate (R00480, EC 2.7.2.4). Catalysed by aspartate kinase: G3A49_00425.
(2) 4-Phospho-L-aspartate => L-Aspartate 4-semialdehyde. L-Aspartate 4-semialdehyde + Orthophosphate + NADP+ <=> 4-Phospho-L-aspartate + NADPH + H+ (R02291, EC 1.2.1.11). Catalysed by aspartate-semialdehyde dehydrogenase: asd (G3A49_15660).
(3) L-Aspartate 4-semialdehyde <=> L-Homoserine. L-Homoserine + NAD+ <=> L-Aspartate 4-semialdehyde + NADH + H+ (R01773, EC 1.1.1.3). Catalysed by homoserine dehydrogenase: G3A49_02005, G3A49_03040. Alternatively: L-Homoserine + NADP+ <=> L-Aspartate 4-semialdehyde + NADPH + H+ (R01775, EC 1.1.1.3). Catalysed by homoserine dehydrogenase: G3A49_02005, G3A49_03040.
(4) L-Homoserine => O-Phospho-L-homoserine. ATP + L-Homoserine <=> ADP + O-Phospho-L-homoserine (R01771, EC 2.7.1.39). Catalysed by homoserine kinase: G3A49_14900.
(5) O-Phospho-L-homoserine => L-Threonine. O-Phospho-L-homoserine + H2O <=> L-Threonine + Orthophosphate (R01466, EC 4.2.3.1). Catalysed by threonine synthase: G3A49_00145, G3A49_02435, G3A49_04115.

[Reaction sequence 2]
(1) Glycine + Lipoylprotein <=> [Protein]-S8-aminomethyldihydrolipoyllysine + CO2 (R03425, EC 1.4.4.2). Catalysed by glycine cleavage system P protein (glycine dehydrogenase) subunit 1: G3A49_15225; glycine cleavage system P protein (glycine dehydrogenase) subunit 2: G3A49_15220.
(2) [Protein]-S8-aminomethyldihydrolipoyllysine + Tetrahydrofolate <=> Dihydrolipoylprotein + 5,10-Methylenetetrahydrofolate + Ammonia (R04125, EC 2.1.2.10). Catalysed by glycine cleavage system T protein (aminomethyltransferase): gcvT (G3A49_15235), G3A49_02080.
(3) Dihydrolipoylprotein => Lipoylprotein. Dihydrolipoylprotein + NAD+ <=> Lipoylprotein + NADH + H+ (R03815, EC 1.8.1.4). Catalysed by dihydrolipoyl dehydrogenase: lpdA (G3A49_00100).
(4) From the substrate of step 2: Glycine + Tetrahydrofolate => Ammonia + 5,10-Methylenetetrahydrofolate. Glycine + Tetrahydrofolate + NAD+ <=> 5,10-Methylenetetrahydrofolate + Ammonia + CO2 + NADH + H+ (R01221, EC 1.4.1.27). Catalysed by glycine cleavage system P protein (glycine dehydrogenase) subunit 1: G3A49_15225; glycine cleavage system P protein (glycine dehydrogenase) subunit 2: G3A49_15220; dihydrolipoyl dehydrogenase: lpdA; glycine cleavage system T protein (aminomethyltransferase): gcvT, G3A49_02080; glycine cleavage system H protein: gcvH (G3A49_15230).

[Reaction sequence 3 (genes listed for only part of it)]
(1) Betaine => N,N-Dimethylglycine. Reaction R13016. No gene is listed for this step.
(2) N,N-Dimethylglycine => Sarcosine. N,N-Dimethylglycine + Tetrahydrofolate + Oxygen <=> Sarcosine + 5,10-Methylenetetrahydrofolate + Hydrogen peroxide (R01564, EC 1.5.3.10). Catalysed by dimethylglycine oxidase: G3A49_07115.
(3) Sarcosine => Glycine. Sarcosine + H2O + Oxygen <=> Glycine + Formaldehyde + Hydrogen peroxide (R00610, EC 1.5.3.1). Catalysed by sarcosine oxidase: solA (G3A49_07125).
(4) Glycine <=> L-Serine. 5,10-Methylenetetrahydrofolate + Glycine + H2O <=> Tetrahydrofolate + L-Serine (R00945, EC 2.1.2.1). Catalysed by glycine hydroxymethyltransferase: G3A49_17905, G3A49_07155.
(5) L-Serine => Pyruvate. L-Serine <=> Pyruvate + Ammonia (R00220, EC 4.3.1.19). Catalysed by threonine dehydratase: G3A49_02405, G3A49_07150, G3A49_07530.

[Reaction sequence 4 (genes listed for only part of it)]
(1) 3-Phospho-D-glycerate <=> 3-Phosphonooxypyruvate. 3-Phospho-D-glycerate + NAD+ <=> 3-Phosphonooxypyruvate + NADH + H+ (R01513, EC 1.1.1.95). Catalysed by D-3-phosphoglycerate dehydrogenase / 2-oxoglutarate reductase: G3A49_00135.
(2) 3-Phosphonooxypyruvate <=> O-Phospho-L-serine. Reaction R04173. No gene is listed for this step.
(3) O-Phospho-L-serine => L-Serine. O-Phospho-L-serine + H2O <=> L-Serine + Orthophosphate (R00582, EC 3.1.3.3). Catalysed by phosphoserine phosphatase: serB (G3A49_00120).

[Further reactions]
  L-Aspartate 4-semialdehyde => L-2,4-Diaminobutanoate. L-Glutamate + L-Aspartate 4-semialdehyde <=> 2-Oxoglutarate + L-2,4-Diaminobutanoate (R06977, EC 2.6.1.76). Catalysed by diaminobutyrate-2-oxoglutarate transaminase: G3A49_06955, G3A49_07555.
  Ectoine => N(alpha)-Acetyl-L-2,4-diaminobutyrate. Ectoine + H2O <=> N(alpha)-Acetyl-L-2,4-diaminobutyrate (R09800, EC 3.5.4.44). Catalysed by ectoine hydrolase: G3A49_07505.
  L-Cystathionine <=> L-Cysteine. L-Cystathionine + H2O <=> L-Cysteine + Ammonia + 2-Oxobutanoate (R01001, EC 4.4.1.1). Catalysed by cystathionine gamma-lyase: G3A49_17440, G3A49_00030.
  L-2,4-Diaminobutanoate => 1,3-Diaminopropane. L-2,4-Diaminobutanoate <=> 1,3-Diaminopropane + CO2 (R07650, EC 4.1.1.86). Catalysed by L-2,4-diaminobutyrate decarboxylase: G3A49_06960.
  5-Hydroxyectoine <=> (2S,3S)-2-Acetamido-3-hydroxy-4-aminobutyrate. 5-Hydroxyectoine + H2O <=> (2S,3S)-2-Acetamido-3-hydroxy-4-aminobutyrate (R13638, EC 3.5.4.44). Catalysed by ectoine hydrolase: G3A49_07505.
  L-Threonine <=> Glycine. L-Threonine <=> Glycine + Acetaldehyde (R00751, EC 4.1.2.48). Catalysed by threonine aldolase: G3A49_01570.
  Glycine <=> Glyoxylate. Glycine + 2-Oxoglutarate <=> Glyoxylate + L-Glutamate (R00372, EC 2.6.1.44). Catalysed by alanine-glyoxylate transaminase / serine-glyoxylate transaminase / serine-pyruvate transaminase: G3A49_17060.
  Glycine <=> L-Allothreonine. L-Allothreonine <=> Glycine + Acetaldehyde (R06171, EC 4.1.2.48). Catalysed by threonine aldolase: G3A49_01570.
  L-Threonine => 2-Oxobutanoate. L-Threonine <=> 2-Oxobutanoate + Ammonia (R00996, EC 4.3.1.19). Catalysed by threonine dehydratase: G3A49_02405, G3A49_07150, G3A49_07530.
  L-Serine <=> Hydroxypyruvate. L-Serine + Pyruvate <=> Hydroxypyruvate + L-Alanine (R00585, EC 2.6.1.51). Catalysed by alanine-glyoxylate transaminase / serine-glyoxylate transaminase / serine-pyruvate transaminase: G3A49_17060.
  L-Serine <=> Glycine. L-Serine + Glyoxylate <=> Hydroxypyruvate + Glycine (R00588, EC 2.6.1.45). Catalysed by alanine-glyoxylate transaminase / serine-glyoxylate transaminase / serine-pyruvate transaminase: G3A49_17060.
  L-Serine => L-Tryptophan. L-Serine + Indoleglycerol phosphate <=> L-Tryptophan + D-Glyceraldehyde 3-phosphate + H2O (R02722, EC 4.2.1.20). Catalysed by tryptophan synthase alpha chain: G3A49_03970; tryptophan synthase beta chain: trpB (G3A49_03965).
  D-Glycerate => 2-Phospho-D-glycerate. D-Glycerate + ATP <=> 2-Phospho-D-glycerate + ADP (R08572, EC 2.7.1.165). Catalysed by glycerate 2-kinase: G3A49_10885.
  2-Phospho-D-glycerate <=> 3-Phospho-D-glycerate (R01518, EC 5.4.2.11, 5.4.2.12). Catalysed by 2,3-bisphosphoglycerate-dependent phosphoglycerate mutase: G3A49_00935; 2,3-bisphosphoglycerate-independent phosphoglycerate mutase: G3A49_16000; 2,3-bisphosphoglycerate-dependent phosphoglycerate mutase: G3A49_01340.

This pathway is Glycine, serine and threonine metabolism - Haloferax volcanii wsp1.
KEGG pathway hale00260
Class: Metabolism > Amino acid metabolism

[Modules complete in this genome]
  Threonine biosynthesis, aspartate => homoserine => threonine (M00018)
  Glycine cleavage system (M00621)
